Valine, leucine and isoleucine degradation in [Clostridium] sp. CAG:575 (metagenomic species pangenome msp_1198)
Subsystem of Gut microbiome atlas model msp_1198, a genome-scale metabolic model of [Clostridium] sp. CAG:575 (metagenomic species pangenome msp_1198). It holds 3 reactions.
The model file names no subsystems; reactions are grouped by the subsystem or pathway that their identifiers have in BiGG, VMH, KEGG or MetaCyc, so a group may be only a fragment of its pathway.

reaction | equation | compartment | EC | gene rule | PMID
rxn00806: L-Leucine:2-oxoglutarate aminotransferase | 2-Oxoglutarate + L-Leucine ⇌ L-Glutamate + 4MOP | cytosol | 2.6.1.42, 2.6.1.6, 2.6.1.67 | - | -
rxn00903: L-Valine:2-oxoglutarate aminotransferase | 2-Oxoglutarate + L-Valine ⇌ L-Glutamate + 3-Methyl-2-oxobutanoate | cytosol | 2.6.1.42, 2.6.1.6 | - | -
rxn01575: L-Isoleucine:2-oxoglutarate aminotransferase | 2-Oxoglutarate + L-Isoleucine ⇌ L-Glutamate + 3MOP | cytosol | 2.6.1.42 | - | -